Pathway: 2-Oxocarboxylic acid metabolism - Shewanella vesiculosa
KEGG pathway svm01210
Organism: Shewanella vesiculosa (Prokaryotes > Bacteria > other Gammaproteobacteria > Shewanella)
Derived from the reference map by orthology, which does not show that the pathway is active here.
Only part of this genome's gene assignments is listed here.
Class: Pathway map

2-Oxocarboxylic acids, also called 2-oxo acids and alpha-keto acids, are the most elementary set of metabolites that includes pyruvate (2-oxopropanoate), 2-oxobutanoate, oxaloacetate (2-oxosuccinate) and 2-oxoglutarate. This diagram illustrates the architecture of chain extension and modification reaction modules for 2-oxocarboxylic acids. The chain extension module RM001 is a tricarboxylic pathway where acetyl-CoA derived carbon is used to extend the chain length by one. The chain modification modules RM002 (including RM032) and RM033, together with a reductive amination step (RC00006 or RC00036), generate basic and branched-chain amino acids, respectively. The modification module RM030 is used in the biosynthesis of glucosinolates, a class of plant secondary metabolites, for conversion to oxime followed by addition of thio-glucose moiety. Furthermore, the chain extension from 2-oxoadipate to 2-oxosuberate is followed by coenzyme B biosynthesis in methonogenic archaea.

[Citrate cycle, first carbon oxidation, oxaloacetate => 2-oxoglutarate (module M00010, complete in this genome)]
1. Oxaloacetate + Acetyl-CoA => Citrate. Citrate + CoA <=> Acetyl-CoA + H2O + Oxaloacetate (R00351, EC 2.3.3.5). Catalysed by 2-methylcitrate synthase: prpC (KDH10_000825).
2. Citrate => Isocitrate. Citrate <=> cis-Aconitate + H2O (R01325, EC 4.2.1.3). Catalysed by aconitate hydratase: acnA (KDH10_002809); aconitate hydratase 2 / 2-methylisocitrate dehydratase: acnB (KDH10_003385). Then: Isocitrate <=> cis-Aconitate + H2O (R01900, EC 4.2.1.3). Catalysed by aconitate hydratase: acnA; aconitate hydratase 2 / 2-methylisocitrate dehydratase: acnB. Alternatively: Citrate <=> Isocitrate (R01324, EC 4.2.1.3). Catalysed by aconitate hydratase: acnA; aconitate hydratase 2 / 2-methylisocitrate dehydratase: acnB.
3. Isocitrate => 2-Oxoglutarate. Isocitrate + NADP+ <=> Oxalosuccinate + NADPH + H+ (R01899, EC 1.1.1.42). Catalysed by isocitrate dehydrogenase: KDH10_000681. Then: Oxalosuccinate <=> 2-Oxoglutarate + CO2 (R00268, EC 1.1.1.42). Catalysed by isocitrate dehydrogenase: KDH10_000681. Alternatively: Isocitrate + NADP+ <=> 2-Oxoglutarate + CO2 + NADPH + H+ (R00267, EC 1.1.1.42). Catalysed by isocitrate dehydrogenase: KDH10_000681. Alternatively: Isocitrate + NAD+ <=> 2-Oxoglutarate + CO2 + NADH + H+ (R00709, EC 1.1.1.41). Catalysed by isocitrate dehydrogenase (NAD+): KDH10_000150.

[Leucine biosynthesis, 2-oxoisovalerate => 2-oxoisocaproate (module M00432, complete in this genome)]
1. 3-Methyl-2-oxobutanoic acid + Acetyl-CoA => alpha-Isopropylmalate. alpha-Isopropylmalate + CoA <=> Acetyl-CoA + 3-Methyl-2-oxobutanoic acid + H2O (R01213, EC 2.3.3.13). Catalysed by 2-isopropylmalate synthase: leuA (KDH10_003329).
2. alpha-Isopropylmalate => (2R,3S)-3-Isopropylmalate. alpha-Isopropylmalate <=> 2-Isopropylmaleate + H2O (R03968, EC 4.2.1.33). Catalysed by 3-isopropylmalate/(R)-2-methylmalate dehydratase large subunit: leuC (KDH10_003331); 3-isopropylmalate/(R)-2-methylmalate dehydratase small subunit: leuD (KDH10_003332). Then: (2R,3S)-3-Isopropylmalate <=> 2-Isopropylmaleate + H2O (R04001, EC 4.2.1.33). Catalysed by 3-isopropylmalate/(R)-2-methylmalate dehydratase large subunit: leuC; 3-isopropylmalate/(R)-2-methylmalate dehydratase small subunit: leuD.
3. (2R,3S)-3-Isopropylmalate => 4-Methyl-2-oxopentanoate. (2R,3S)-3-Isopropylmalate + NAD+ <=> (2S)-2-Isopropyl-3-oxosuccinate + NADH + H+ (R04426, EC 1.1.1.85). Catalysed by 3-isopropylmalate dehydrogenase: leuB (KDH10_003330). Then: 4-Methyl-2-oxopentanoate + CO2 <=> (2S)-2-Isopropyl-3-oxosuccinate (R01652). Non-enzymatic.

[Ornithine biosynthesis, glutamate => ornithine (module M00028, partly present)]
1. L-Glutamate => N-Acetyl-L-glutamate. Acetyl-CoA + L-Glutamate <=> CoA + N-Acetyl-L-glutamate (R00259, EC 2.3.1.1). Catalysed by amino-acid N-acetyltransferase: argA (KDH10_003324).
2. N-Acetyl-L-glutamate => N-Acetyl-L-glutamate 5-phosphate. ATP + N-Acetyl-L-glutamate <=> ADP + N-Acetyl-L-glutamate 5-phosphate (R02649, EC 2.7.2.8). Catalysed by acetylglutamate kinase: argB (KDH10_002846).
3. N-Acetyl-L-glutamate 5-phosphate => N-Acetyl-L-glutamate 5-semialdehyde. N-Acetyl-L-glutamate 5-semialdehyde + Orthophosphate + NADP+ <=> N-Acetyl-L-glutamate 5-phosphate + NADPH + H+ (R03443, EC 1.2.1.38). Catalysed by N-acetyl-gamma-glutamyl-phosphate reductase: argC (KDH10_002847).
4. N-Acetyl-L-glutamate 5-semialdehyde => N-Acetylornithine. N-Acetylornithine + 2-Oxoglutarate <=> N-Acetyl-L-glutamate 5-semialdehyde + L-Glutamate (R02283, EC 2.6.1.11). Catalysed by acetylornithine/N-succinyldiaminopimelate aminotransferase: KDH10_003767.
5. N-Acetylornithine => L-Ornithine. Reaction R00669 or R02282.

[Isoleucine biosynthesis, pyruvate => 2-oxobutanoate (module M00535, partly present)]
1. Pyruvate => (R)-2-Methylmalate. Reaction R07399.
2. (R)-2-Methylmalate => 2-Methylmaleate. (R)-2-Methylmalate <=> 2-Methylmaleate + H2O (R03896, EC 4.2.1.35). Catalysed by 3-isopropylmalate/(R)-2-methylmalate dehydratase large subunit: leuC; 3-isopropylmalate/(R)-2-methylmalate dehydratase small subunit: leuD.
3. 2-Methylmaleate => D-erythro-3-Methylmalate. 2-Methylmaleate + H2O <=> D-erythro-3-Methylmalate (R03898, EC 4.2.1.35). Catalysed by 3-isopropylmalate/(R)-2-methylmalate dehydratase large subunit: leuC; 3-isopropylmalate/(R)-2-methylmalate dehydratase small subunit: leuD.
4. D-erythro-3-Methylmalate => 2-Oxobutanoate. 2-Oxobutanoate + CO2 + NADH + H+ <=> D-erythro-3-Methylmalate + NAD+ (R00994, EC 1.1.1.85). Catalysed by 3-isopropylmalate dehydrogenase: leuB.

[Further reactions]
Pyruvate => (S)-2-Acetolactate. (S)-2-Acetolactate + CO2 <=> 2 Pyruvate (R00226, EC 2.2.1.6). Catalysed by acetolactate synthase I/III small subunit: ilvN (KDH10_001291); acetolactate synthase II small subunit: ilvM (KDH10_002607).
(R)-2,3-Dihydroxy-3-methylbutanoate => 3-Methyl-2-oxobutanoic acid. (R)-2,3-Dihydroxy-3-methylbutanoate <=> 3-Methyl-2-oxobutanoic acid + H2O (R04441, EC 4.2.1.9). Catalysed by dihydroxy-acid dehydratase: ilvD (KDH10_002606).
2-Oxobutanoate => (S)-2-Aceto-2-hydroxybutanoate. Pyruvate + 2-Oxobutanoate <=> (S)-2-Aceto-2-hydroxybutanoate + CO2 (R08648, EC 2.2.1.6). Catalysed by acetolactate synthase I/III small subunit: ilvN; acetolactate synthase II small subunit: ilvM.
(R)-2,3-Dihydroxy-3-methylpentanoate => (S)-3-Methyl-2-oxopentanoic acid. (R)-2,3-Dihydroxy-3-methylpentanoate <=> (S)-3-Methyl-2-oxopentanoic acid + H2O (R05070, EC 4.2.1.9). Catalysed by dihydroxy-acid dehydratase: ilvD.
L-Aspartate => 4-Phospho-L-aspartate. ATP + L-Aspartate <=> ADP + 4-Phospho-L-aspartate (R00480, EC 2.7.2.4). Catalysed by aspartate kinase: lysC (KDH10_002490).
4-Phospho-L-aspartate => L-Aspartate 4-semialdehyde. L-Aspartate 4-semialdehyde + Orthophosphate + NADP+ <=> 4-Phospho-L-aspartate + NADPH + H+ (R02291, EC 1.2.1.11). Catalysed by aspartate-semialdehyde dehydrogenase: KDH10_001473.
2-Oxoglutarate <=> L-Glutamate. L-Alanine + 2-Oxoglutarate <=> Pyruvate + L-Glutamate (R00258, EC 2.6.1.2). Catalysed by alanine-synthesizing transaminase: KDH10_000875.
Links 2-Oxoglutarate + L-Phenylalanine and L-Glutamate + Phenylpyruvate. L-Phenylalanine + 2-Oxoglutarate <=> Phenylpyruvate + L-Glutamate (R00694, EC 2.6.1.1). Catalysed by aspartate aminotransferase: KDH10_001095.
Links 2-Oxoglutarate + L-Tyrosine and L-Glutamate + 3-(4-Hydroxyphenyl)pyruvate. L-Tyrosine + 2-Oxoglutarate <=> 3-(4-Hydroxyphenyl)pyruvate + L-Glutamate (R00734, EC 2.6.1.1). Catalysed by aspartate aminotransferase: KDH10_001095.
2-Oxoglutarate => Succinyl-CoA. 2-Oxoglutarate + CoA + NAD+ <=> Succinyl-CoA + CO2 + NADH + H+ (R08549, EC 1.2.1.105). Catalysed by 2-oxoglutarate dehydrogenase E1 component: sucA (KDH10_000613); dihydrolipoyl dehydrogenase: lpdA (KDH10_003381); 2-oxoglutarate dehydrogenase E2 component (dihydrolipoamide succinyltransferase): odhB (KDH10_000614).
2-Oxoadipate => Glutaryl-CoA. 2-Oxoadipate + CoA + NAD+ <=> Glutaryl-CoA + CO2 + NADH + H+ (R01933, EC 1.2.1.-). Catalysed by dihydrolipoyl dehydrogenase: lpdA; 2-oxoglutarate dehydrogenase E2 component (dihydrolipoamide succinyltransferase): odhB.
Pyruvate => Acetyl-CoA. Pyruvate + CoA + NAD+ <=> Acetyl-CoA + CO2 + NADH + H+ (R00209, EC 1.2.1.104). Catalysed by pyruvate dehydrogenase E1 component: aceE (KDH10_003379); dihydrolipoyl dehydrogenase: lpdA; pyruvate dehydrogenase E2 component (dihydrolipoyllysine-residue acetyltransferase): aceF (KDH10_003380).
3-Methyl-2-oxobutanoic acid => 2-Methylpropanoyl-CoA. 3-Methyl-2-oxobutanoic acid + CoA + NAD+ <=> 2-Methylpropanoyl-CoA + CO2 + NADH + H+ (R01210, EC 1.2.1.25). Catalysed by 2-oxoisovalerate dehydrogenase E1 component subunit beta: KDH10_000905; dihydrolipoyl dehydrogenase: lpdA; 2-oxoisovalerate dehydrogenase E2 component (dihydrolipoyl transacylase): KDH10_000906.
(S)-3-Methyl-2-oxopentanoic acid => (S)-2-Methylbutanoyl-CoA. (S)-3-Methyl-2-oxopentanoic acid + CoA + NAD+ <=> (S)-2-Methylbutanoyl-CoA + CO2 + NADH + H+ (R03171, EC 1.2.1.25). Catalysed by 2-oxoisovalerate dehydrogenase E1 component subunit beta: KDH10_000905; dihydrolipoyl dehydrogenase: lpdA; 2-oxoisovalerate dehydrogenase E2 component (dihydrolipoyl transacylase): KDH10_000906.
Oxaloacetate <=> L-Aspartate. L-Aspartate + 2-Oxoglutarate <=> Oxaloacetate + L-Glutamate (R00355, EC 2.6.1.1). Catalysed by aspartate aminotransferase: KDH10_001095.
alpha-Isopropylmalate => (2R,3S)-3-Isopropylmalate. (2R,3S)-3-Isopropylmalate <=> alpha-Isopropylmalate (R10170, EC 4.2.1.33). Catalysed by 3-isopropylmalate/(R)-2-methylmalate dehydratase large subunit: leuC; 3-isopropylmalate/(R)-2-methylmalate dehydratase small subunit: leuD.
(2R,3S)-3-Isopropylmalate => 4-Methyl-2-oxopentanoate. (2R,3S)-3-Isopropylmalate + NAD+ <=> 4-Methyl-2-oxopentanoate + CO2 + NADH + H+ (R10052, EC 1.1.1.85). Catalysed by 3-isopropylmalate dehydrogenase: leuB.
4-Methyl-2-oxopentanoate => 3-Methylbutanoyl-CoA. 4-Methyl-2-oxopentanoate + CoA + NAD+ <=> 3-Methylbutanoyl-CoA + CO2 + NADH + H+ (R01651, EC 1.2.1.25). Catalysed by 2-oxoisovalerate dehydrogenase E1 component subunit beta: KDH10_000905; dihydrolipoyl dehydrogenase: lpdA; 2-oxoisovalerate dehydrogenase E2 component (dihydrolipoyl transacylase): KDH10_000906.
L-Alanine <=> Pyruvate. L-Alanine + Glyoxylate <=> Pyruvate + Glycine (R00369, EC 2.6.1.44). Catalysed by alanine-glyoxylate transaminase / serine-glyoxylate transaminase / serine-pyruvate transaminase: KDH10_002604.
2-(2'-Methylthio)ethylmalic acid <=> 3-(2'-Methylthio)ethylmalic acid (R08620, EC 4.2.1.170). Catalysed by 3-isopropylmalate/(R)-2-methylmalate dehydratase large subunit: leuC.
2-(3'-Methylthio)propylmalic acid <=> 3-(3'-Methylthio)propylmalic acid (R08624, EC 4.2.1.170). Catalysed by 3-isopropylmalate/(R)-2-methylmalate dehydratase large subunit: leuC.
2-(4'-Methylthio)butylmalic acid <=> 3-(4'-Methylthio)butylmalic acid (R08628, EC 4.2.1.170). Catalysed by 3-isopropylmalate/(R)-2-methylmalate dehydratase large subunit: leuC.
2-(5'-Methylthio)pentylmalic acid <=> 3-(5'-Methylthio)pentylmalic acid (R08634, EC 4.2.1.170). Catalysed by 3-isopropylmalate/(R)-2-methylmalate dehydratase large subunit: leuC.
2-(6'-Methylthio)hexylmalic acid <=> 3-(6'-Methylthio)hexylmalic acid (R08641, EC 4.2.1.170). Catalysed by 3-isopropylmalate/(R)-2-methylmalate dehydratase large subunit: leuC.
2-(7'-Methylthio)heptylmalic acid <=> 3-(7'-Methylthio)heptylmalic acid (R08645, EC 4.2.1.170). Catalysed by 3-isopropylmalate/(R)-2-methylmalate dehydratase large subunit: leuC.

[Modules complete in this genome]
Citrate cycle, first carbon oxidation, oxaloacetate => 2-oxoglutarate (M00010)
Citrate cycle, second carbon oxidation, 2-oxoglutarate => oxaloacetate (M00011)
Leucine biosynthesis, 2-oxoisovalerate => 2-oxoisocaproate (M00432)
Pyruvate oxidation, pyruvate => acetyl-CoA (M00307)

[Related pathways]
Citrate cycle (TCA cycle); Arginine biosynthesis; Alanine, aspartate and glutamate metabolism; Glycine, serine and threonine metabolism; Cysteine and methionine metabolism; Valine, leucine and isoleucine biosynthesis; Lysine biosynthesis; Lysine degradation; Pyruvate metabolism; Propanoate metabolism; Methane metabolism
